Heme synthesis in Homo sapiens
Subsystem of blankName (saracardoso/Metabolic_Models), a genome-scale metabolic model of Homo sapiens. It holds 4 reactions and 2 genes.

1. Protoporphyrinogen Oxidase, Mitochondrial (MAR01643), EC 1.3.3.4
   3 O2 + 2 protoporphyrinogen IX → 6 H2O + 2 protoporphyrin  (mitochondria)
   Genes: PPOX
   Evidence: PMID 8771201 Closed in the default model.

2. Ferrochelatase, Mitochondrial (MAR01044), EC 4.99.1.1
   Fe2+ + protoporphyrin → 2 H+ + heme  (mitochondria)
   Genes: FECH
   Evidence: PMID 7983009 Closed in the default model.

3. Protoporphyrinogen Oxidase (Aerobic) (MAR11316)
   1.5 O2 + protoporphyrinogen IX → 3 H2O + protoporphyrin  (cytosol)
   Evidence: PMID 21749716

4. Ferrochelatase, Cytosol (MAR11406)
   Fe2+ + protoporphyrin → 2 H+ + heme  (cytosol)
   Evidence: PMID 21749716

Genes: FECH, PPOX